Cardiolipin Biosynthesis CL(i-12:0/i-16:0/i-18:0/i-16:0) (SMP0052579, PW053487)

Organism: Homo sapiens
Category: Disease

Summary
Cardiolipin (CL) is an important component of the inner mitochondrial membrane where it constitutes about 20% of the total lipid composition. It is essential for the optimal function of numerous enzymes that are involved in mitochondrial energy metabolism. (Wikipedia) Cardiolipin biosynthesis occurs mainly in the mitochondria, but there also exists an alternative synthesis route for CDP-diacylglycerol that takes place in the endoplasmic reticulum. This second route may supplement this pathway. All membrane-localized enzymes are coloured dark green in the image. First, dihydroxyacetone phosphate (or glycerone phosphate) from glycolysis is used by the cytosolic enzyme glycerol-3-phosphate dehydrogenase [NAD(+)] to synthesize sn-glycerol 3-phosphate. Second, the mitochondrial outer membrane enzyme glycerol-3-phosphate acyltransferase esterifies an acyl-group to the sn-1 position of sn-glycerol 3-phosphate to form 1-acyl-sn-glycerol 3-phosphate (lysophosphatidic acid or LPA). Third, the enzyme 1-acyl-sn-glycerol-3-phosphate acyltransferase converts LPA into phosphatidic acid (PA or 1,2-diacyl-sn-glycerol 3-phosphate) by esterifying an acyl-group to the sn-2 position of the glycerol backbone. PA is then transferred to the inner mitochondrial membrane to continue cardiolipin synthesis. Fourth, magnesium-dependent phosphatidate cytidylyltransferase catalyzes the conversion of PA into CDP-diacylglycerol. Fifth, CDP-diacylglycerol--glycerol-3-phosphate 3-phosphatidyltransferase synthesizes phosphatidylglycerophosphate (PGP). Sixth, phosphatidylglycerophosphatase and protein-tyrosine phosphatase dephosphorylates PGP to form phosphatidylglycerol (PG). Last, cardiolipin synthase catalyzes the synthesis of cardiolipin by transferring a phosphatidyl group from a second CDP-diacylglycerol to PG. It requires a divalent metal cation cofactor. Newly synthesized cardiolipins undergo remodeling, a process carried out by the enzyme tafazzin. A mutated tafazzin gene disrupts this post-synthetic remodeling and causes Barth syndrome (BTHS), an X-linked human disease (PMID: 16973164). BTHS patients seem to lack acyl specificity and consequently, many potential cardiolipin species can exist (PMID: 16226238).

Proteins
Phosphatidate cytidylyltransferase 2 (CDS2, O95674); Cardiolipin synthase (CRLS1, Q9UJA2); CDP-diacylglycerol--glycerol-3-phosphate 3-phosphatidyltransferase, mitochondrial (PGS1, Q32NB8); Glycerol-3-phosphate acyltransferase 1, mitochondrial (GPAM, Q9HCL2); Glycerol-3-phosphate dehydrogenase [NAD(+)], cytoplasmic (GPD1, P21695); Phosphatidylglycerophosphatase and protein-tyrosine phosphatase 1 (PTPMT1, Q8WUK0); 1-acyl-sn-glycerol-3-phosphate acyltransferase epsilon (AGPAT5, Q9NUQ2)

Metabolites
CDP-DG(i-12:0/i-16:0); CDP-DG(i-18:0/i-16:0); CL(i-12:0/i-16:0/i-18:0/i-16:0); Coenzyme A; Cytidine monophosphate; Cytidine triphosphate; Dihydroxyacetone phosphate; Glycerol 3-phosphate; Hydrogen Ion; Isododecanoyl-CoA; Isohexadecanoyl-CoA; LPA(i-12:0/0:0); NAD; NADH; PA(i-12:0/i-16:0); PG(i-12:0/i-16:0); PGP(i-12:0/i-16:0); Phosphate; Pyrophosphate; Water

Reactions
1. NADH + Dihydroxyacetone phosphate + Hydrogen Ion => NAD + Glycerol 3-phosphate; catalysed by Glycerol-3-phosphate dehydrogenase [NAD(+)], cytoplasmic (GPD1)
2. Isododecanoyl-CoA + Glycerol 3-phosphate => Coenzyme A + LPA(i-12:0/0:0); catalysed by Glycerol-3-phosphate acyltransferase 1, mitochondrial (GPAM)
3. LPA(i-12:0/0:0) + Isohexadecanoyl-CoA => Coenzyme A + PA(i-12:0/i-16:0); catalysed by 1-acyl-sn-glycerol-3-phosphate acyltransferase epsilon (AGPAT5)
4. Cytidine triphosphate + PA(i-12:0/i-16:0) => CDP-DG(i-12:0/i-16:0) + Pyrophosphate; catalysed by Phosphatidate cytidylyltransferase 2 (CDS2); EC 2.7.7.41
5. CDP-DG(i-12:0/i-16:0) + Glycerol 3-phosphate => Cytidine monophosphate + PGP(i-12:0/i-16:0); catalysed by CDP-diacylglycerol--glycerol-3-phosphate 3-phosphatidyltransferase, mitochondrial (PGS1); EC 2.7.8.5
6. Water + PGP(i-12:0/i-16:0) => PG(i-12:0/i-16:0) + Phosphate; catalysed by Phosphatidylglycerophosphatase and protein-tyrosine phosphatase 1 (PTPMT1)
7. CDP-DG(i-18:0/i-16:0) + PG(i-12:0/i-16:0) => Cytidine monophosphate + CL(i-12:0/i-16:0/i-18:0/i-16:0); catalysed by Cardiolipin synthase (CRLS1)

Linked pathways
Glycolysis via Dihydroxyacetone phosphate

References
PMID 16678169, PMID 21173190, PMID 22409430, PMID 18238778, PMID 16460752, PMID 24549054, PMID 7772607, PMID 14702039, PMID 17974005